One subsystem of The Consensus Genome-Scale Metabolic Model of Yeast (hongzhonglu/digital_cell_course), a genome-scale metabolic model of Saccharomyces cerevisiae S288C: 13 reactions and 16 genes.

1. 5-aminolevulinate synthase, EC 2.3.1.37
   H+ + L-glycine + succinyl-CoA → 5-aminolevulinate + CO2 + CoA  (mitochondrion)
   Genes: HEM1 [YDR232W]
   KEGG R00830; MetaNetX MNXR95695

2. porphobilinogen synthase, EC 4.2.1.24
   2 5-aminolevulinate → H+ + 2 H2O + porphobilinogen  (cytoplasm)
   Genes: HEM2 [YGL040C]
   KEGG R00036; MetaNetX MNXR103095

3. hydroxymethylbilane synthase, EC 2.5.1.61
   H2O + 4 porphobilinogen → 4 ammonium + preuroporphyrinogen  (cytoplasm)
   Genes: HEM3 [YDL205C]
   KEGG R00084; MetaNetX MNXR100658

4. uroporphyrinogen-III synthase, EC 4.2.1.75
   preuroporphyrinogen → H2O + uroporphyrinogen III  (cytoplasm)
   Genes: HEM4 [YOR278W]
   KEGG R03165; MetaNetX MNXR105139

5. uroporphyrinogen decarboxylase (uroporphyrinogen III), EC 4.1.1.37
   4 H+ + uroporphyrinogen III → 4 CO2 + coproporphyrinogen III  (cytoplasm)
   Genes: HEM12 [YDR047W]
   KEGG R03197; MetaNetX MNXR105140

6. coproporphyrinogen oxidase (O2 required), EC 1.3.3.3
   coproporphyrinogen III + 2 H+ + oxygen → 2 CO2 + 2 H2O + protoporphyrinogen  (cytoplasm)
   Genes: HEM13 [YDR044W]
   KEGG R03220; MetaNetX MNXR96880

7. uroporphyrinogen methyltransferase, EC 2.1.1.107
   2 S-adenosyl-L-methionine + uroporphyrinogen III → H+ + precorrin-2 + 2 S-adenosyl-L-homocysteine  (cytoplasm)
   Genes: MET1 [YKR069W]
   KEGG R03194; MetaNetX MNXR105137

8. protoporphyrinogen oxidase, EC 1.3.3.4
   3 oxygen + 2 protoporphyrinogen → 6 H2O + 2 protoporphyrin  (mitochondrion)
   Genes: HEM14 [YER014W]
   KEGG R03222; MetaNetX MNXR103132

9. ferrochelatase, EC 4.99.1.1
   iron(2+) + protoporphyrin → ferroheme b + 2 H+  (mitochondrion)
   Genes: HEM15 [YOR176W]
   KEGG R00310; MetaNetX MNXR99471

10. Heme O synthase, EC 2.5.1.-
   farnesyl diphosphate + ferroheme b + H2O → diphosphate + heme o  (mitochondrion)
   Genes: COX10 [YPL172C]
   Evidence: PMID 11788607
   KEGG R07411; MetaNetX MNXR100596

11. heme O monooxygenase, EC 1.18.1.6
   heme o + NADH + oxygen → H2O + heme a + NAD  (mitochondrion)
   Genes: COX15 [YER141W] or (ARH1 [YDR376W] and YAH1 [YPL252C])
   Evidence: PMID 11788607
   MetaNetX MNXR100595

12. Cytochrome c apocytochrome-c-lyase, EC 4.4.1.17, 4.4.1.-
   Cytochrome c ⇌ ferroheme b + Apocytochrome c  (mitochondrion)
   Genes: CYC3 [YAL039C] or CYT2 [YKL087C]
   KEGG R02480; MetaNetX MNXR138510
   Note: added after new annotation (PR #142) | MetaNetX ID curated (PR #220)

13. Fe(II):NADP+ oxidoreductase, EC 1.16.1.7
   NADPH [cytoplasm] + 2 iron(3+) [vacuole] ⇌ H+ [cytoplasm] + 2 iron(2+) [cytoplasm] + NADP(+) [cytoplasm]
   Genes: FRE6 [YLL051C]
   KEGG R09541; MetaNetX MNXR112960
   Note: added after new annotation (PR #142)

Genes: HEM1, HEM13, HEM15, COX15, ARH1, YAH1, COX10, HEM3, HEM2, HEM14, HEM12, MET1, HEM4, CYC3, CYT2, FRE6

Subsystem: Porphyrin and chlorophyll metabolism